AGORA2 Staphylococcus aureus M0539: Fatty acid oxidation
Organism: Staphylococcus aureus M0539
9 reactions and 8 genes.

reaction | equation | compartment | EC | gene rule | PMID
ACACT2r: acetyl-CoA C-acyltransferase (butanoyl-CoA) (r) | Acetyl-CoA + Butanoyl-CoA ⇌ 3-Oxohexanoyl-CoA + CoA | cytosol | 2.3.1.16 | (U1S_RS09065 or U1S_RS15315 or U1S_RS14285) or (U1S_RS14285 or U1S_RS15315) | -
ACACT3r: acetyl-CoA C-acyltransferase (hexanoyl-CoA) (r) | Acetyl-CoA + Hexanoyl-CoA (n-C6:0CoA) ⇌ 3-Oxooctanoyl-CoA + CoA | cytosol | 2.3.1.16 | U1S_RS14285 or U1S_RS09065 or U1S_RS15315 | -
ACACT4r: acetyl-CoA C-acyltransferase (octanoyl-CoA) (r) | Acetyl-CoA + Octanoyl-CoA (n-C8:0CoA) ⇌ 3-Oxodecanoyl-CoA + CoA | cytosol | 2.3.1.16 | U1S_RS14285 or U1S_RS09065 or U1S_RS15315 | -
ACACT5r: acetyl-CoA C-acyltransferase (decanoyl-CoA) (r) | Acetyl-CoA + Decanoyl-CoA (n-C10:0CoA) ⇌ 3-Oxododecanoyl-CoA + CoA | cytosol | 2.3.1.16 | U1S_RS09065 or U1S_RS15315 or U1S_RS14285 | -
ACACT6r: acetyl-CoA C-acyltransferase (dodecanoyl-CoA) (r) | Acetyl-CoA + Dodecanoyl-CoA (n-C12:0CoA) ⇌ 3-Oxotetradecanoyl-CoA + CoA | cytosol | 2.3.1.16 | U1S_RS14285 or U1S_RS09065 or U1S_RS15315 | -
ACACT7r: acetyl-CoA C-acyltransferase (tetradecanoyl-CoA) (r) | Acetyl-CoA + Tetradecanoyl-CoA (n-C14:0CoA) ⇌ 3-oxopalmitoyl-CoA(4-) + CoA | cytosol | 2.3.1.16 | U1S_RS09065 or U1S_RS15315 or U1S_RS14285 | -
ACCOAC: Acetyl Coenzyme A Carboxylase | Acetyl-CoA + ATP + Bicarbonate → ADP + H+ + Malonyl-CoA + phosphate | cytosol | 6.4.1.2 | U1S_RS11820 or U1S_RS11825 | -
MCOATA: Malonyl Coenzyme A-Acp Transacylase | acyl carrier protein + Malonyl-CoA ⇌ CoA + Malonyl-[acyl-carrier protein] | cytosol | 2.3.1.85 | U1S_RS09680 | -
ACOATA: Acetyl Coenzyme A Acp Transacylase | acyl carrier protein + Acetyl-CoA ⇌ Acetyl-ACP + CoA | cytosol | 2.3.1.38 | U1S_RS17205 and U1S_RS17200 | -

Genes: U1S_RS09065, U1S_RS15315, U1S_RS14285, U1S_RS11820, U1S_RS11825, U1S_RS17205, U1S_RS17200, U1S_RS09680